239935.2189 (emmamglass/ProbioticsAndWomensHealth): Benzoate degradation
Organism: Akkermansia muciniphila
4 reactions and 6 genes.
The model file names no subsystems; reactions are grouped by the subsystem or pathway that their identifiers have in BiGG, VMH, KEGG or MetaCyc, so a group may be only a fragment of its pathway.
Gene identifiers with a prefix, such as sai:Saci_2295, appear to be sequence matches in KEGG and can belong to other species.

1. Catechol:oxygen 2,3-oxidoreductase(decyclizing) (rxn00587_c), EC 1.13.11.2
   Catechol + O2 → 2-Hydroxymuconic semialdehyde + H+  (cytosol)
   Genes: sai:Saci_2295

2. 2-Hydroxymuconate-Semialdehyde Formylhydrolase (rxn01896_c), EC 3.7.1.9
   H2O + 2-Hydroxymuconic semialdehyde → Formate + H+ + Oxopent-4-enoate  (cytosol)

3. 2,3-dihydroxybenzenesulfonate 2,3-dioxygenase (rxn07602_c), EC 1.13.11.2
   3-Sulfocatechol + H2O + O2 → 2-Hydroxymuconate + 2 H+ + Sulfite  (cytosol)
   Genes: sai:Saci_2295

4. 4-Carboxymuconolactone carboxy-lyase (rxn02483_c), EC 4.1.1.44
   4-Carboxymuconolactone + H+ → 3-oxoadipate-enol-lactone + CO2  (cytosol)
   Genes: vbc:C5Q97_18630 or ald:GFH31_04675 or rsc:RCFBP_11121 or amu:Amuc_1806 or parc:CI960_07510